A KEGG organism pathway
Organism: Staphylococcus auricularis (Prokaryotes > Bacteria > Bacilli > Staphylococcus) (part 1 of 2)
Projected from a reference pathway through KEGG orthologs, so not all of it need apply to this organism.

Reaction sequence 1
1. Pyruvate <=> (S)-2-Acetolactate. (S)-2-Acetolactate + CO2 <=> 2 Pyruvate (R00226, EC 2.2.1.6). Catalysed by acetolactate synthase I/II/III large subunit: ilvB (I6G39_03725); acetolactate synthase I/III small subunit: ilvN (I6G39_03720).
2. (S)-2-Acetolactate <=> 3-Hydroxy-3-methyl-2-oxobutanoic acid (R05071, EC 1.1.1.86). Catalysed by ketol-acid reductoisomerase: ilvC (I6G39_03715).
3. 3-Hydroxy-3-methyl-2-oxobutanoic acid <=> (R)-2,3-Dihydroxy-3-methylbutanoate. (R)-2,3-Dihydroxy-3-methylbutanoate + NADP+ <=> 3-Hydroxy-3-methyl-2-oxobutanoic acid + NADPH + H+ (R04440, EC 1.1.1.86). Catalysed by ketol-acid reductoisomerase: ilvC.
- Alternative to steps 2-3: (S)-2-Acetolactate => (R)-2,3-Dihydroxy-3-methylbutanoate. (R)-2,3-Dihydroxy-3-methylbutanoate + NADP+ <=> (S)-2-Acetolactate + NADPH + H+ (R04439, EC 1.1.1.86). Catalysed by ketol-acid reductoisomerase: ilvC.
4. (R)-2,3-Dihydroxy-3-methylbutanoate <=> 3-Methyl-2-oxobutanoic acid. (R)-2,3-Dihydroxy-3-methylbutanoate <=> 3-Methyl-2-oxobutanoic acid + H2O (R04441, EC 4.2.1.9). Catalysed by dihydroxy-acid dehydratase: ilvD (I6G39_03730).
5. 3-Methyl-2-oxobutanoic acid <=> L-Valine. L-Valine + 2-Oxoglutarate <=> 3-Methyl-2-oxobutanoic acid + L-Glutamate (R01214, EC 2.6.1.42). Catalysed by branched-chain amino acid aminotransferase: I6G39_01850.
6. New starting compound: 2-Oxobutanoate <=> (S)-2-Aceto-2-hydroxybutanoate. Pyruvate + 2-Oxobutanoate <=> (S)-2-Aceto-2-hydroxybutanoate + CO2 (R08648, EC 2.2.1.6). Catalysed by acetolactate synthase I/II/III large subunit: ilvB; acetolactate synthase I/III small subunit: ilvN.
7. (S)-2-Aceto-2-hydroxybutanoate <=> (R)-3-Hydroxy-3-methyl-2-oxopentanoate (R05069, EC 1.1.1.86). Catalysed by ketol-acid reductoisomerase: ilvC.
8. (R)-3-Hydroxy-3-methyl-2-oxopentanoate <=> (R)-2,3-Dihydroxy-3-methylpentanoate. (R)-2,3-Dihydroxy-3-methylpentanoate + NADP+ <=> (R)-3-Hydroxy-3-methyl-2-oxopentanoate + NADPH + H+ (R05068, EC 1.1.1.86). Catalysed by ketol-acid reductoisomerase: ilvC.
9. (R)-2,3-Dihydroxy-3-methylpentanoate <=> (S)-3-Methyl-2-oxopentanoic acid. (R)-2,3-Dihydroxy-3-methylpentanoate <=> (S)-3-Methyl-2-oxopentanoic acid + H2O (R05070, EC 4.2.1.9). Catalysed by dihydroxy-acid dehydratase: ilvD.
10. (S)-3-Methyl-2-oxopentanoic acid <=> L-Isoleucine. L-Isoleucine + 2-Oxoglutarate <=> (S)-3-Methyl-2-oxopentanoic acid + L-Glutamate (R02199, EC 2.6.1.42). Catalysed by branched-chain amino acid aminotransferase: I6G39_01850.

Reaction sequence 2
1. GTP <=> 2,5-Diamino-6-(5-phospho-D-ribosylamino)pyrimidin-4(3H)-one. GTP + 4 H2O <=> Formate + 2,5-Diamino-6-(5-phospho-D-ribosylamino)pyrimidin-4(3H)-one + 2 Orthophosphate (R00425, EC 3.5.4.25). Catalysed by 3,4-dihydroxy 2-butanone 4-phosphate synthase / GTP cyclohydrolase II: I6G39_04815.
2. 2,5-Diamino-6-(5-phospho-D-ribosylamino)pyrimidin-4(3H)-one <=> 5-Amino-6-(5'-phosphoribosylamino)uracil. 2,5-Diamino-6-(5-phospho-D-ribosylamino)pyrimidin-4(3H)-one + H2O <=> 5-Amino-6-(5'-phosphoribosylamino)uracil + Ammonia (R03459, EC 3.5.4.26). Catalysed by diaminohydroxyphosphoribosylaminopyrimidine deaminase / 5-amino-6-(5-phosphoribosylamino)uracil reductase: ribD (I6G39_04805).
3. 5-Amino-6-(5'-phosphoribosylamino)uracil <=> 5-Amino-6-(5'-phospho-D-ribitylamino)uracil. 5-Amino-6-(5'-phospho-D-ribitylamino)uracil + NADP+ <=> 5-Amino-6-(5'-phosphoribosylamino)uracil + NADPH + H+ (R03458, EC 1.1.1.193). Catalysed by diaminohydroxyphosphoribosylaminopyrimidine deaminase / 5-amino-6-(5-phosphoribosylamino)uracil reductase: ribD.
4. 5-Amino-6-(5'-phospho-D-ribitylamino)uracil <=> 5-Amino-6-(1-D-ribitylamino)uracil. 5-Amino-6-(5'-phospho-D-ribitylamino)uracil + H2O <=> 5-Amino-6-(1-D-ribitylamino)uracil + Orthophosphate (R07280, EC 3.1.3.104). Catalysed by 5-amino-6-(5-phospho-D-ribitylamino)uracil phosphatase: I6G39_08380.
5. New starting compound: D-Ribulose 5-phosphate <=> L-3,4-Dihydroxybutan-2-one 4-phosphate. D-Ribulose 5-phosphate <=> L-3,4-Dihydroxybutan-2-one 4-phosphate + Formate (R07281, EC 4.1.99.12). Catalysed by 3,4-dihydroxy 2-butanone 4-phosphate synthase / GTP cyclohydrolase II: I6G39_04815.
6. 5-Amino-6-(1-D-ribitylamino)uracil + L-3,4-Dihydroxybutan-2-one 4-phosphate <=> 6,7-Dimethyl-8-(D-ribityl)lumazine. 5-Amino-6-(1-D-ribitylamino)uracil + L-3,4-Dihydroxybutan-2-one 4-phosphate <=> 6,7-Dimethyl-8-(D-ribityl)lumazine + 2 H2O + Orthophosphate (R04457, EC 2.5.1.78). Catalysed by 6,7-dimethyl-8-ribityllumazine synthase: I6G39_04820.
7. 6,7-Dimethyl-8-(D-ribityl)lumazine <=> Riboflavin. 2 6,7-Dimethyl-8-(D-ribityl)lumazine <=> Riboflavin + 5-Amino-6-(1-D-ribitylamino)uracil (R00066, EC 2.5.1.9). Catalysed by riboflavin synthase: ribE (I6G39_04810).
8. Riboflavin <=> FMN. ATP + Riboflavin <=> ADP + FMN (R00549, EC 2.7.1.26). Catalysed by riboflavin kinase / FMN adenylyltransferase: I6G39_07045.
9. FMN <=> FAD. ATP + FMN <=> Diphosphate + FAD (R00161, EC 2.7.7.2). Catalysed by riboflavin kinase / FMN adenylyltransferase: I6G39_07045.

Reaction sequence 3
1. Chorismate <=> Isochorismate (R01717, EC 5.4.4.2). Catalysed by menaquinone-specific isochorismate synthase: I6G39_08090.
2. Isochorismate <=> 2-Succinyl-5-enolpyruvyl-6-hydroxy-3-cyclohexene-1-carboxylate. Isochorismate + 2-Oxoglutarate <=> 2-Succinyl-5-enolpyruvyl-6-hydroxy-3-cyclohexene-1-carboxylate + CO2 (R08165, EC 2.2.1.9). Catalysed by 2-succinyl-5-enolpyruvyl-6-hydroxy-3-cyclohexene-1-carboxylate synthase: menD (I6G39_08085).
3. 2-Succinyl-5-enolpyruvyl-6-hydroxy-3-cyclohexene-1-carboxylate <=> (1R,6R)-6-Hydroxy-2-succinylcyclohexa-2,4-diene-1-carboxylate. 2-Succinyl-5-enolpyruvyl-6-hydroxy-3-cyclohexene-1-carboxylate <=> (1R,6R)-6-Hydroxy-2-succinylcyclohexa-2,4-diene-1-carboxylate + Pyruvate (R08166, EC 4.2.99.20). Catalysed by 2-succinyl-6-hydroxy-2,4-cyclohexadiene-1-carboxylate synthase: menH (I6G39_08080).
4. (1R,6R)-6-Hydroxy-2-succinylcyclohexa-2,4-diene-1-carboxylate <=> 2-Succinylbenzoate. 2-Succinylbenzoate + H2O <=> (1R,6R)-6-Hydroxy-2-succinylcyclohexa-2,4-diene-1-carboxylate (R04031, EC 4.2.1.113). Catalysed by o-succinylbenzoate synthase: menC (I6G39_04720).
5. 2-Succinylbenzoate <=> 2-Succinylbenzoyl-CoA. ATP + 2-Succinylbenzoate + CoA <=> AMP + Diphosphate + 2-Succinylbenzoyl-CoA (R04030, EC 6.2.1.26). Catalysed by o-succinylbenzoate---CoA ligase: menE (I6G39_04715).
6. 2-Succinylbenzoyl-CoA <=> 1,4-Dihydroxy-2-naphthoyl-CoA. 2-Succinylbenzoyl-CoA <=> 1,4-Dihydroxy-2-naphthoyl-CoA + H2O (R07263, EC 4.1.3.36). Catalysed by naphthoate synthase: menB (I6G39_08075).
7. 1,4-Dihydroxy-2-naphthoyl-CoA <=> 1,4-Dihydroxy-2-naphthoate. 1,4-Dihydroxy-2-naphthoyl-CoA + H2O <=> 1,4-Dihydroxy-2-naphthoate + CoA (R07262, EC 3.1.2.28). Catalysed by 1,4-dihydroxy-2-naphthoyl-CoA hydrolase: I6G39_08520.
8. 1,4-Dihydroxy-2-naphthoate + all-trans-Polyprenyl diphosphate <=> Demethylmenaquinol. all-trans-Polyprenyl diphosphate + 1,4-Dihydroxy-2-naphthoate <=> Demethylmenaquinol + Diphosphate + CO2 (R10757, EC 2.5.1.74). Catalysed by 1,4-dihydroxy-2-naphthoate polyprenyltransferase: I6G39_08095.
9. Demethylmenaquinol <=> Menaquinol. Demethylmenaquinol + S-Adenosyl-L-methionine <=> Menaquinol + S-Adenosyl-L-homocysteine (R09736, EC 2.1.1.163). Catalysed by demethylmenaquinone methyltransferase / 2-methoxy-6-polyprenyl-1,4-benzoquinol methylase: I6G39_06175.

Reaction sequence 4
1. Phosphoenolpyruvate + D-Erythrose 4-phosphate <=> 2-Dehydro-3-deoxy-D-arabino-heptonate 7-phosphate. Phosphoenolpyruvate + D-Erythrose 4-phosphate + H2O <=> 2-Dehydro-3-deoxy-D-arabino-heptonate 7-phosphate + Orthophosphate (R01826, EC 2.5.1.54). Catalysed by 3-deoxy-7-phosphoheptulonate synthase / chorismate mutase: I6G39_04965.
2. 2-Dehydro-3-deoxy-D-arabino-heptonate 7-phosphate <=> 3-Dehydroquinate. 2-Dehydro-3-deoxy-D-arabino-heptonate 7-phosphate <=> 3-Dehydroquinate + Orthophosphate (R03083, EC 4.2.3.4). Catalysed by 3-dehydroquinate synthase: I6G39_06210.
3. 3-Dehydroquinate <=> 3-Dehydroshikimate. 3-Dehydroquinate <=> 3-Dehydroshikimate + H2O (R03084, EC 4.2.1.10). Catalysed by 3-dehydroquinate dehydratase I: I6G39_08780.
4. 3-Dehydroshikimate <=> Shikimate. Shikimate + NADP+ <=> 3-Dehydroshikimate + NADPH + H+ (R02413, EC 1.1.1.25). Catalysed by shikimate dehydrogenase: aroE (I6G39_05585).
5. Shikimate <=> Shikimate 3-phosphate. ATP + Shikimate <=> ADP + Shikimate 3-phosphate (R02412, EC 2.7.1.71). Catalysed by shikimate kinase: I6G39_05865.
6. Shikimate 3-phosphate <=> 5-O-(1-Carboxyvinyl)-3-phosphoshikimate. Phosphoenolpyruvate + Shikimate 3-phosphate <=> Orthophosphate + 5-O-(1-Carboxyvinyl)-3-phosphoshikimate (R03460, EC 2.5.1.19). Catalysed by 3-phosphoshikimate 1-carboxyvinyltransferase: aroA (I6G39_06215).
7. 5-O-(1-Carboxyvinyl)-3-phosphoshikimate <=> Chorismate. 5-O-(1-Carboxyvinyl)-3-phosphoshikimate <=> Chorismate + Orthophosphate (R01714, EC 4.2.3.5). Catalysed by chorismate synthase: aroC (I6G39_06205).

Reaction sequence 5
1. L-Aspartate <=> 4-Phospho-L-aspartate. ATP + L-Aspartate <=> ADP + 4-Phospho-L-aspartate (R00480, EC 2.7.2.4). Catalysed by aspartate kinase: I6G39_06830.
2. 4-Phospho-L-aspartate <=> L-Aspartate 4-semialdehyde. L-Aspartate 4-semialdehyde + Orthophosphate + NADP+ <=> 4-Phospho-L-aspartate + NADPH + H+ (R02291, EC 1.2.1.11). Catalysed by aspartate-semialdehyde dehydrogenase: I6G39_06550.
3. L-Aspartate 4-semialdehyde <=> L-Homoserine. L-Homoserine + NAD+ <=> L-Aspartate 4-semialdehyde + NADH + H+ (R01773, EC 1.1.1.3). Catalysed by homoserine dehydrogenase: I6G39_06825. Alternatively: L-Homoserine + NADP+ <=> L-Aspartate 4-semialdehyde + NADPH + H+ (R01775, EC 1.1.1.3). Catalysed by homoserine dehydrogenase: I6G39_06825.
4. L-Homoserine <=> O-Phospho-L-homoserine. ATP + L-Homoserine <=> ADP + O-Phospho-L-homoserine (R01771, EC 2.7.1.39). Catalysed by homoserine kinase: I6G39_06815.
5. O-Phospho-L-homoserine <=> L-Threonine. O-Phospho-L-homoserine + H2O <=> L-Threonine + Orthophosphate (R01466, EC 4.2.3.1). Catalysed by threonine synthase: I6G39_06820.

Reaction sequence 6
1. 3-Methyl-2-oxobutanoic acid + Acetyl-CoA <=> alpha-Isopropylmalate. alpha-Isopropylmalate + CoA <=> Acetyl-CoA + 3-Methyl-2-oxobutanoic acid + H2O (R01213, EC 2.3.3.13). Catalysed by 2-isopropylmalate synthase: I6G39_03710.
2. alpha-Isopropylmalate <=> (2R,3S)-3-Isopropylmalate. alpha-Isopropylmalate <=> 2-Isopropylmaleate + H2O (R03968, EC 4.2.1.33). Catalysed by 3-isopropylmalate/(R)-2-methylmalate dehydratase large subunit: leuC (I6G39_03700); 3-isopropylmalate/(R)-2-methylmalate dehydratase small subunit: leuD (I6G39_03695). Then: (2R,3S)-3-Isopropylmalate <=> 2-Isopropylmaleate + H2O (R04001, EC 4.2.1.33). Catalysed by 3-isopropylmalate/(R)-2-methylmalate dehydratase large subunit: leuC; 3-isopropylmalate/(R)-2-methylmalate dehydratase small subunit: leuD.
3. (2R,3S)-3-Isopropylmalate => 4-Methyl-2-oxopentanoate. (2R,3S)-3-Isopropylmalate + NAD+ <=> (2S)-2-Isopropyl-3-oxosuccinate + NADH + H+ (R04426, EC 1.1.1.85). Catalysed by 3-isopropylmalate dehydrogenase: leuB (I6G39_03705). Then: 4-Methyl-2-oxopentanoate + CO2 <=> (2S)-2-Isopropyl-3-oxosuccinate (R01652). Non-enzymatic.

Reaction sequence 7
1. Dimethylallyl diphosphate + Isopentenyl diphosphate <=> Geranyl diphosphate. Dimethylallyl diphosphate + Isopentenyl diphosphate <=> Diphosphate + Geranyl diphosphate (R01658, EC 2.5.1.1). Catalysed by geranylgeranyl diphosphate synthase, type II: I6G39_05945.
2. Geranyl diphosphate + Isopentenyl diphosphate <=> trans,trans-Farnesyl diphosphate. Geranyl diphosphate + Isopentenyl diphosphate <=> Diphosphate + trans,trans-Farnesyl diphosphate (R02003, EC 2.5.1.10). Catalysed by geranylgeranyl diphosphate synthase, type II: I6G39_05945.
3. trans,trans-Farnesyl diphosphate + Isopentenyl diphosphate <=> Geranylgeranyl diphosphate. trans,trans-Farnesyl diphosphate + Isopentenyl diphosphate <=> Diphosphate + Geranylgeranyl diphosphate (R02061, EC 2.5.1.29). Catalysed by geranylgeranyl diphosphate synthase, type II: I6G39_05945.

Reaction sequence 8
1. L-Ornithine <=> D-Ornithine (R00672, EC 5.1.1.12). Catalysed by ornithine racemase: I6G39_03110.
2. D-Ornithine + Citrate <=> N5-Citryl-D-ornithine. D-Ornithine + Citrate + ATP <=> N5-Citryl-D-ornithine + AMP + Diphosphate (R12353, EC 6.3.2.58). Catalysed by D-ornithine---citrate ligase: I6G39_03095.
3. N5-Citryl-D-ornithine + Citrate <=> Staphyloferrin A. N5-Citryl-D-ornithine + Citrate + ATP <=> Staphyloferrin A + AMP + Diphosphate (R12354, EC 6.3.2.57). Catalysed by staphyloferrin A synthase: I6G39_03105.

Reaction sequence 9
1. L-Serine <=> O-Acetyl-L-serine. L-Serine + Acetyl-CoA <=> O-Acetyl-L-serine + CoA (R00586, EC 2.3.1.30). Catalysed by serine O-acetyltransferase: cysE (I6G39_01700).
2. O-Acetyl-L-serine + Hydrogen sulfide <=> L-Cysteine. O-Acetyl-L-serine + Hydrogen sulfide <=> L-Cysteine + Acetate (R00897, EC 2.5.1.47). Catalysed by cysteine synthase: cysK (I6G39_01545).

Reaction sequence 10 (genes listed for only part of it)
1. L-Glutamate <=> L-Glutamyl-tRNA(Glu). Reaction R05578. No gene is listed for this step.
2. L-Glutamyl-tRNA(Glu) <=> (S)-4-Amino-5-oxopentanoate. L-Glutamyl-tRNA(Glu) + NADPH + H+ <=> (S)-4-Amino-5-oxopentanoate + tRNA(Glu) + NADP+ (R04109, EC 1.2.1.70). Catalysed by glutamyl-tRNA reductase: I6G39_05270.
3. (S)-4-Amino-5-oxopentanoate <=> 5-Aminolevulinate. 5-Aminolevulinate <=> (S)-4-Amino-5-oxopentanoate (R02272, EC 5.4.3.8). Catalysed by glutamate-1-semialdehyde 2,1-aminomutase: I6G39_04200, hemL (I6G39_05295).
4. 5-Aminolevulinate <=> Porphobilinogen. 2 5-Aminolevulinate <=> Porphobilinogen + 2 H2O (R00036, EC 4.2.1.24). Catalysed by porphobilinogen synthase: hemB (I6G39_05290).
5. Porphobilinogen <=> Hydroxymethylbilane. 4 Porphobilinogen + H2O <=> Hydroxymethylbilane + 4 Ammonia (R00084, EC 2.5.1.61). Catalysed by hydroxymethylbilane synthase: hemC (I6G39_05280).
6. Hydroxymethylbilane <=> Uroporphyrinogen III. Hydroxymethylbilane <=> Uroporphyrinogen III + H2O (R03165, EC 4.2.1.75). Catalysed by uroporphyrinogen-III synthase: I6G39_05285.
7. Uroporphyrinogen III <=> Coproporphyrinogen III. Uroporphyrinogen III <=> Coproporphyrinogen III + 4 CO2 (R03197, EC 4.1.1.37). Catalysed by uroporphyrinogen decarboxylase: hemE (I6G39_04625).
8. Coproporphyrinogen III <=> Protoporphyrinogen IX. Reaction R03220 or R06895. No gene is listed for this step.
9. Protoporphyrinogen IX <=> Protoporphyrin. Protoporphyrinogen IX + 3 Oxygen <=> Protoporphyrin + 3 Hydrogen peroxide (R03222, EC 1.3.3.4). Catalysed by protoporphyrinogen/coproporphyrinogen III oxidase: I6G39_04635.
10. Protoporphyrin <=> Heme. Protoporphyrin + Fe2+ <=> Heme + 2 H+ (R00310, EC 4.98.1.1). Catalysed by protoporphyrin/coproporphyrin ferrochelatase: hemH (I6G39_04630).

Reaction sequence 11 (genes listed for only part of it)
1. L-Aspartate <=> 4-Phospho-L-aspartate. Reaction R00480 (I6G39_06830), as in step 1 of reaction sequence 5.
2. 4-Phospho-L-aspartate <=> L-Aspartate 4-semialdehyde. Reaction R02291 (I6G39_06550), as in step 2 of reaction sequence 5.
3. L-Aspartate 4-semialdehyde <=> (2S,4S)-4-Hydroxy-2,3,4,5-tetrahydrodipicolinate. L-Aspartate 4-semialdehyde + Pyruvate <=> (2S,4S)-4-Hydroxy-2,3,4,5-tetrahydrodipicolinate + H2O (R10147, EC 4.3.3.7). Catalysed by 4-hydroxy-tetrahydrodipicolinate synthase: I6G39_06545.
4. (2S,4S)-4-Hydroxy-2,3,4,5-tetrahydrodipicolinate <=> 2,3,4,5-Tetrahydrodipicolinate. 2,3,4,5-Tetrahydrodipicolinate + NAD+ + H2O <=> (2S,4S)-4-Hydroxy-2,3,4,5-tetrahydrodipicolinate + NADH + H+ (R04198, EC 1.17.1.8). Catalysed by 4-hydroxy-tetrahydrodipicolinate reductase: I6G39_06540. Alternatively: 2,3,4,5-Tetrahydrodipicolinate + NADP+ + H2O <=> (2S,4S)-4-Hydroxy-2,3,4,5-tetrahydrodipicolinate + NADPH + H+ (R04199, EC 1.17.1.8). Catalysed by 4-hydroxy-tetrahydrodipicolinate reductase: I6G39_06540.
5. 2,3,4,5-Tetrahydrodipicolinate <=> LL-2,6-Diaminoheptanedioate. Reaction R07613. No gene is listed for this step.
6. LL-2,6-Diaminoheptanedioate <=> meso-2,6-Diaminoheptanedioate. Reaction R02735. No gene is listed for this step.
7. meso-2,6-Diaminoheptanedioate <=> L-Lysine. meso-2,6-Diaminoheptanedioate <=> L-Lysine + CO2 (R00451, EC 4.1.1.20). Catalysed by diaminopimelate decarboxylase: lysA (I6G39_06520).

Reaction sequence 12 (genes listed for only part of it)
1. Acetyl-CoA <=> Acetoacetyl-CoA. 2 Acetyl-CoA <=> CoA + Acetoacetyl-CoA (R00238, EC 2.3.1.9). Catalysed by acetyl-CoA C-acetyltransferase: I6G39_01940, I6G39_09940.
2. Acetoacetyl-CoA + Acetyl-CoA <=> (S)-3-Hydroxy-3-methylglutaryl-CoA. (S)-3-Hydroxy-3-methylglutaryl-CoA + CoA <=> Acetyl-CoA + H2O + Acetoacetyl-CoA (R01978, EC 2.3.3.10). Catalysed by hydroxymethylglutaryl-CoA synthase: I6G39_09945.
3. (S)-3-Hydroxy-3-methylglutaryl-CoA <=> (R)-Mevalonate. Reaction R02082. No gene is listed for this step.
4. (R)-Mevalonate <=> (R)-5-Phosphomevalonate. ATP + (R)-Mevalonate <=> ADP + (R)-5-Phosphomevalonate (R02245, EC 2.7.1.36). Catalysed by mevalonate kinase: mvk (I6G39_02005).
5. (R)-5-Phosphomevalonate <=> (R)-5-Diphosphomevalonate. ATP + (R)-5-Phosphomevalonate <=> ADP + (R)-5-Diphosphomevalonate (R03245, EC 2.7.4.2). Catalysed by phosphomevalonate kinase: I6G39_02015.
6. (R)-5-Diphosphomevalonate <=> Isopentenyl diphosphate. ATP + (R)-5-Diphosphomevalonate <=> ADP + Orthophosphate + Isopentenyl diphosphate + CO2 (R01121, EC 4.1.1.33). Catalysed by diphosphomevalonate decarboxylase: mvaD (I6G39_02010).
7. Isopentenyl diphosphate <=> Dimethylallyl diphosphate (R01123, EC 5.3.3.2). Catalysed by isopentenyl-diphosphate Delta-isomerase: I6G39_02465.

Reaction sequence 13
1. Chorismate <=> Prephenate (R01715, EC 5.4.99.5). Catalysed by chorismate mutase: I6G39_05380; 3-deoxy-7-phosphoheptulonate synthase / chorismate mutase: I6G39_04965.
2. Prephenate <=> Phenylpyruvate. Prephenate <=> Phenylpyruvate + H2O + CO2 (R01373, EC 4.2.1.51). Catalysed by prephenate dehydratase: I6G39_03950.
3. Phenylpyruvate <=> L-Phenylalanine. L-Phenylalanine + 2-Oxoglutarate <=> Phenylpyruvate + L-Glutamate (R00694, EC 2.6.1.9). Catalysed by histidinol-phosphate aminotransferase: hisC (I6G39_09155).

Reaction sequence 14 (genes listed for only part of it)
1. Ammonia <=> L-Glutamine. ATP + L-Glutamate + Ammonia <=> ADP + Orthophosphate + L-Glutamine (R00253, EC 6.3.1.2). Catalysed by glutamine synthetase: glnA (I6G39_06860).
2. L-Glutamine <=> Carbamoyl phosphate. 2 ATP + L-Glutamine + HCO3- + H2O <=> 2 ADP + Orthophosphate + L-Glutamate + Carbamoyl phosphate (R00575, EC 6.3.5.5). Catalysed by carbamoyl-phosphate synthase large subunit: carB (I6G39_07400); carbamoyl-phosphate synthase small subunit: carA (I6G39_07405).
3. Carbamoyl phosphate <=> L-Citrulline. Carbamoyl phosphate + L-Ornithine <=> Orthophosphate + L-Citrulline (R01398, EC 2.1.3.3). Catalysed by ornithine carbamoyltransferase: argF (I6G39_06730).
4. L-Citrulline <=> N-(L-Arginino)succinate. Reaction R01954. No gene is listed for this step.
5. N-(L-Arginino)succinate <=> L-Arginine. Reaction R01086. No gene is listed for this step.
6. L-Arginine <=> CO2 + Ammonia. Reaction R13308. No gene is listed for this step.

Further reactions
- (S)-3-Hydroxy-3-methylglutaryl-CoA <=> (R)-Mevalonate. (R)-Mevalonate + CoA + 2 NAD+ <=> (S)-3-Hydroxy-3-methylglutaryl-CoA + 2 NADH + 2 H+ (R02081, EC 1.1.1.88). Catalysed by hydroxymethylglutaryl-CoA reductase: I6G39_09935.
- 3-(Imidazol-4-yl)-2-oxopropyl phosphate <=> L-Histidinol phosphate. L-Histidinol phosphate + 2-Oxoglutarate <=> 3-(Imidazol-4-yl)-2-oxopropyl phosphate + L-Glutamate (R03243, EC 2.6.1.9). Catalysed by histidinol-phosphate aminotransferase: hisC.
- 2-Phosphoglycolate <=> Glycolate. 2-Phosphoglycolate + H2O <=> Glycolate + Orthophosphate (R01334, EC 3.1.3.18). Catalysed by phosphoglycolate phosphatase: I6G39_01855.
- Hydrogen peroxide <=> Oxygen. 2 Hydrogen peroxide <=> Oxygen + 2 H2O (R00009, EC 1.11.1.6). Catalysed by catalase: I6G39_01100.
- Glycine <=> L-Serine. 5,10-Methylenetetrahydrofolate + Glycine + H2O <=> Tetrahydrofolate + L-Serine (R00945, EC 2.1.2.1). Catalysed by glycine hydroxymethyltransferase: I6G39_03435.
- Hydroxypyruvate <=> D-Glycerate. D-Glycerate + NAD+ <=> Hydroxypyruvate + NADH + H+ (R01388, EC 1.1.1.26). Catalysed by glyoxylate reductase: I6G39_08595.
- Glycine <=> Ammonia. Glycine + Tetrahydrofolate + NAD+ <=> 5,10-Methylenetetrahydrofolate + Ammonia + CO2 + NADH + H+ (R01221, EC 1.4.1.27). Catalysed by glycine cleavage system P protein (glycine dehydrogenase) subunit 1: gcvPA (I6G39_05875); glycine cleavage system P protein (glycine dehydrogenase) subunit 2: gcvPB (I6G39_05880); dihydrolipoyl dehydrogenase: lpdA (I6G39_05960), lpdA (I6G39_07785); glycine cleavage system T protein (aminomethyltransferase): gcvT (I6G39_05870); glycine cleavage system H protein: gcvH (I6G39_08760).
- 2-Methoxy-6-all-trans-polyprenyl-1,4-benzoquinol <=> 5-Methoxy-2-methyl-3-(all-trans-polyprenyl)benzene-1,4-diol. S-Adenosyl-L-methionine + 2-Methoxy-6-all-trans-polyprenyl-1,4-benzoquinol <=> S-Adenosyl-L-homocysteine + 5-Methoxy-2-methyl-3-(all-trans-polyprenyl)benzene-1,4-diol (R09737, EC 2.1.1.201). Catalysed by demethylmenaquinone methyltransferase / 2-methoxy-6-polyprenyl-1,4-benzoquinol methylase: I6G39_06175.
- D-Fructose 6-phosphate <=> D-Mannose 6-phosphate. D-Mannose 6-phosphate <=> D-Fructose 6-phosphate (R00772, EC 5.3.1.8). Catalysed by mannose-6-phosphate isomerase: I6G39_03280.
- 4-(Cytidine 5'-diphospho)-2-C-methyl-D-erythritol <=> 2-Phospho-4-(cytidine 5'-diphospho)-2-C-methyl-D-erythritol. 4-(Cytidine 5'-diphospho)-2-C-methyl-D-erythritol + ATP <=> 2-Phospho-4-(cytidine 5'-diphospho)-2-C-methyl-D-erythritol + ADP (R05634, EC 2.7.1.148). Catalysed by 4-diphosphocytidyl-2-C-methyl-D-erythritol kinase: I6G39_01455.
- Anthraniloyl-CoA <=> 2-Methylquinolin-4-ol. Anthraniloyl-CoA + 2 Malonyl-CoA <=> 2-Methylquinolin-4-ol + 3 CO2 + 3 CoA (R12049, EC 2.3.1.-). Catalysed by acyl carrier protein: I6G39_07255.
- Indoleglycerol phosphate <=> Indole. Indoleglycerol phosphate <=> Indole + D-Glyceraldehyde 3-phosphate (R02340, EC 4.2.1.20). Catalysed by tryptophan synthase beta chain: trpB (I6G39_09990).
- L-Methionine <=> S-Adenosyl-L-methionine. Orthophosphate + Diphosphate + S-Adenosyl-L-methionine <=> ATP + L-Methionine + H2O (R00177, EC 2.5.1.6). Catalysed by S-adenosylmethionine synthetase: I6G39_04740.
- Acetyl-CoA + Oxaloacetate <=> Citrate. Citrate + CoA <=> Acetyl-CoA + H2O + Oxaloacetate (R00351, EC 2.3.3.5). Catalysed by 2-methylcitrate synthase: I6G39_05165.
- Citrate <=> cis-Aconitate. Citrate <=> cis-Aconitate + H2O (R01325, EC 4.2.1.3). Catalysed by aconitate hydratase A / 2-methylisocitrate dehydratase: acnA (I6G39_06685).
- cis-Aconitate <=> Isocitrate. Isocitrate <=> cis-Aconitate + H2O (R01900, EC 4.2.1.3). Catalysed by aconitate hydratase A / 2-methylisocitrate dehydratase: acnA.
- Indoleglycerol phosphate <=> L-Tryptophan. L-Serine + Indoleglycerol phosphate <=> L-Tryptophan + D-Glyceraldehyde 3-phosphate + H2O (R02722, EC 4.2.1.20). Catalysed by tryptophan synthase beta chain: trpB.
- 2-Dehydropantoate <=> (R)-Pantoate. (R)-Pantoate + NADP+ <=> 2-Dehydropantoate + NADPH + H+ (R02472, EC 1.1.1.169). Catalysed by 2-dehydropantoate 2-reductase: I6G39_10220.
- Fe-coproporphyrin III <=> Heme. Fe-coproporphyrin III + 2 Hydrogen peroxide <=> Heme + 2 CO2 + 4 H2O (R11522, EC 1.3.98.5). Catalysed by hydrogen peroxide-dependent heme synthase: I6G39_01990.
- L-Arogenate <=> L-Phenylalanine. L-Arogenate <=> L-Phenylalanine + H2O + CO2 (R00691, EC 4.2.1.51). Catalysed by prephenate dehydratase: I6G39_03950.
- trans,trans-Farnesyl diphosphate <=> di-trans,poly-cis-Undecaprenyl diphosphate. trans,trans-Farnesyl diphosphate + 8 Isopentenyl diphosphate <=> di-trans,poly-cis-Undecaprenyl diphosphate + 8 Diphosphate (R06447, EC 2.5.1.31). Catalysed by undecaprenyl diphosphate synthase: I6G39_07105.
- trans,trans-Farnesyl diphosphate <=> all-trans-Heptaprenyl diphosphate. trans,trans-Farnesyl diphosphate + 4 Isopentenyl diphosphate <=> all-trans-Heptaprenyl diphosphate + 4 Diphosphate (R09247, EC 2.5.1.30). Catalysed by heptaprenyl diphosphate synthase component 1: I6G39_06170; heptaprenyl diphosphate synthase component 2: I6G39_06180.
- Acyl-carrier protein + Malonyl-CoA <=> Malonyl-[acyl-carrier protein]. Malonyl-CoA + Acyl-carrier protein <=> CoA + Malonyl-[acyl-carrier protein] (R01626, EC 2.3.1.39). Catalysed by [acyl-carrier-protein] S-malonyltransferase: fabD (I6G39_07265).
- Acetyl-CoA <=> Malonyl-CoA. ATP + Acetyl-CoA + HCO3- <=> ADP + Orthophosphate + Malonyl-CoA (R00742, EC 6.4.1.2). Catalysed by acetyl-CoA carboxylase, biotin carboxylase subunit: I6G39_05555, accC (I6G39_05920); acetyl-CoA carboxylase carboxyl transferase subunit alpha: I6G39_05145; acetyl-CoA carboxylase carboxyl transferase subunit beta: I6G39_05140; acetyl-CoA carboxylase biotin carboxyl carrier protein: I6G39_05550, accB (I6G39_05915).
- Acetaldehyde <=> Acetate. Acetaldehyde + NAD+ + H2O <=> Acetate + NADH + H+ (R00710, EC 1.2.1.3). Catalysed by aldehyde dehydrogenase (NAD+): I6G39_03390, I6G39_10300.
- Acetate <=> Acetyl-CoA. ATP + Acetate + CoA <=> AMP + Diphosphate + Acetyl-CoA (R00235, EC 6.2.1.1). Catalysed by acetyl-CoA synthetase: acsA (I6G39_04985), I6G39_10295.
- Malonyl-CoA <=> Dodecanoyl-[acyl-carrier protein]. Malonyl-CoA + Acetyl-CoA <=> Dodecanoyl-[acyl-carrier protein] (R11671). Catalysed by 3-oxoacyl-[acyl-carrier protein] reductase: I6G39_01075, I6G39_07005, fabG (I6G39_07260); enoyl-[acyl-carrier protein] reductase I: fabI (I6G39_08225); [acyl-carrier-protein] S-malonyltransferase: fabD.
- Oxaloacetate <=> Phosphoenolpyruvate. ATP + Oxaloacetate <=> ADP + Phosphoenolpyruvate + CO2 (R00341, EC 4.1.1.49). Catalysed by phosphoenolpyruvate carboxykinase (ATP): pckA (I6G39_04735).
- Phosphoenolpyruvate + Glycerone <=> Pyruvate + Glycerone phosphate (R01012, EC 2.7.1.121). Catalysed by phosphoenolpyruvate---glycerone phosphotransferase subunit DhaK: dhaK (I6G39_09465).
- sn-Glycerol 1-phosphate <=> Heptaprenylglyceryl phosphate. sn-Glycerol 1-phosphate + all-trans-Heptaprenyl diphosphate <=> Heptaprenylglyceryl phosphate + Diphosphate (R12699, EC 2.5.1.-). Catalysed by heptaprenylglyceryl phosphate synthase: I6G39_03990.

This pathway is Biosynthesis of secondary metabolites - Staphylococcus auricularis.
KEGG pathway saul01110
Class: Pathway map
